filtered-Reactions.tbl (DriesClose/Validation-PaRMMoSaHN), a genome-scale metabolic model of an organism or community that the file does not name: subsystems with one or two reactions (part 3 of 3)

L-selenocysteine biosynthesis I (bacteria)
1. ATP:selenide, water phosphotransferase, EC 2.7.9.3
   H2O + ATP + Selenide <-> 2 H+ + Phosphate + AMP + Selenophosphate  (cytosol)
   Genes: KMAKEL_01310
2. L-Serine:tRNA(Ser) ligase (AMP-forming), EC 6.1.1.11
   ATP + L-Serine + tRNA(Ser) <-> 2 H+ + AMP + PPi + L-Seryl-tRNA(Ser)  (cytosol)
   Genes: KMAKEL_08095

L-selenocysteine biosynthesis II (archaea and eukaryotes)
1. ATP:selenide, water phosphotransferase, EC 2.7.9.3
   H2O + ATP + Selenide <-> 2 H+ + Phosphate + AMP + Selenophosphate  (cytosol)
   Genes: KMAKEL_01310
2. L-Serine:tRNA(Ser) ligase (AMP-forming), EC 6.1.1.11
   ATP + L-Serine + tRNA(Ser) <-> 2 H+ + AMP + PPi + L-Seryl-tRNA(Ser)  (cytosol)
   Genes: KMAKEL_08095

adenosylcobalamin biosynthesis from adenosylcobinamide-GDP I
1. Nicotinate-nucleotide:dimethylbenzimidazole phospho-D-ribosyltransferase, EC 2.4.2.21
   Nicotinate ribonucleotide + Dimethylbenzimidazole <-> H+ + Niacin + alpha-Ribazole 5'-phosphate  (cytosol)
   Genes: KMAKEL_18870
2. Nicotinate-nucleotide 5-hydroxybenzimidazole phosphoribosyltransferase, EC 2.4.2.21
   Nicotinate ribonucleotide + 5-hydroxybenzimidazole -> H+ + Niacin + N1-(5-Phospho-alpha-D-ribosyl)-5-hydroxybenzimidazole  (cytosol)
   Genes: KMAKEL_18870

adeninyl adenosylcobamide biosynthesis from adenosylcobinamide-GDP
1. Nicotinate-nucleotide:dimethylbenzimidazole phospho-D-ribosyltransferase, EC 2.4.2.21
   Nicotinate ribonucleotide + Dimethylbenzimidazole <-> H+ + Niacin + alpha-Ribazole 5'-phosphate  (cytosol)
   Genes: KMAKEL_18870
2. Nicotinate-nucleotide 5-hydroxybenzimidazole phosphoribosyltransferase, EC 2.4.2.21
   Nicotinate ribonucleotide + 5-hydroxybenzimidazole -> H+ + Niacin + N1-(5-Phospho-alpha-D-ribosyl)-5-hydroxybenzimidazole  (cytosol)
   Genes: KMAKEL_18870

2-methyladeninyl adenosylcobamide biosynthesis from adenosylcobinamide-GDP
1. Nicotinate-nucleotide:dimethylbenzimidazole phospho-D-ribosyltransferase, EC 2.4.2.21
   Nicotinate ribonucleotide + Dimethylbenzimidazole <-> H+ + Niacin + alpha-Ribazole 5'-phosphate  (cytosol)
   Genes: KMAKEL_18870
2. Nicotinate-nucleotide 5-hydroxybenzimidazole phosphoribosyltransferase, EC 2.4.2.21
   Nicotinate ribonucleotide + 5-hydroxybenzimidazole -> H+ + Niacin + N1-(5-Phospho-alpha-D-ribosyl)-5-hydroxybenzimidazole  (cytosol)
   Genes: KMAKEL_18870

5-methoxy-6-methylbenzimidazolyl adenosylcobamide biosynthesis from adenosylcobinamide-GDP
1. Nicotinate-nucleotide:dimethylbenzimidazole phospho-D-ribosyltransferase, EC 2.4.2.21
   Nicotinate ribonucleotide + Dimethylbenzimidazole <-> H+ + Niacin + alpha-Ribazole 5'-phosphate  (cytosol)
   Genes: KMAKEL_18870
2. Nicotinate-nucleotide 5-hydroxybenzimidazole phosphoribosyltransferase, EC 2.4.2.21
   Nicotinate ribonucleotide + 5-hydroxybenzimidazole -> H+ + Niacin + N1-(5-Phospho-alpha-D-ribosyl)-5-hydroxybenzimidazole  (cytosol)
   Genes: KMAKEL_18870

5-methoxybenzimidazolyl adenosylcobamide biosynthesis from adenosylcobinamide-GDP
1. Nicotinate-nucleotide:dimethylbenzimidazole phospho-D-ribosyltransferase, EC 2.4.2.21
   Nicotinate ribonucleotide + Dimethylbenzimidazole <-> H+ + Niacin + alpha-Ribazole 5'-phosphate  (cytosol)
   Genes: KMAKEL_18870
2. Nicotinate-nucleotide 5-hydroxybenzimidazole phosphoribosyltransferase, EC 2.4.2.21
   Nicotinate ribonucleotide + 5-hydroxybenzimidazole -> H+ + Niacin + N1-(5-Phospho-alpha-D-ribosyl)-5-hydroxybenzimidazole  (cytosol)
   Genes: KMAKEL_18870

5-methylbenzimidazolyl adenosylcobamide biosynthesis from adenosylcobinamide-GDP
1. Nicotinate-nucleotide:dimethylbenzimidazole phospho-D-ribosyltransferase, EC 2.4.2.21
   Nicotinate ribonucleotide + Dimethylbenzimidazole <-> H+ + Niacin + alpha-Ribazole 5'-phosphate  (cytosol)
   Genes: KMAKEL_18870
2. Nicotinate-nucleotide 5-hydroxybenzimidazole phosphoribosyltransferase, EC 2.4.2.21
   Nicotinate ribonucleotide + 5-hydroxybenzimidazole -> H+ + Niacin + N1-(5-Phospho-alpha-D-ribosyl)-5-hydroxybenzimidazole  (cytosol)
   Genes: KMAKEL_18870

5-hydroxybenzimidazolyl adenosylcobamide biosynthesis from adenosylcobinamide-GDP
1. Nicotinate-nucleotide:dimethylbenzimidazole phospho-D-ribosyltransferase, EC 2.4.2.21
   Nicotinate ribonucleotide + Dimethylbenzimidazole <-> H+ + Niacin + alpha-Ribazole 5'-phosphate  (cytosol)
   Genes: KMAKEL_18870
2. Nicotinate-nucleotide 5-hydroxybenzimidazole phosphoribosyltransferase, EC 2.4.2.21
   Nicotinate ribonucleotide + 5-hydroxybenzimidazole -> H+ + Niacin + N1-(5-Phospho-alpha-D-ribosyl)-5-hydroxybenzimidazole  (cytosol)
   Genes: KMAKEL_18870

benzimidazolyl adenosylcobamide biosynthesis from adenosylcobinamide-GDP
1. Nicotinate-nucleotide:dimethylbenzimidazole phospho-D-ribosyltransferase, EC 2.4.2.21
   Nicotinate ribonucleotide + Dimethylbenzimidazole <-> H+ + Niacin + alpha-Ribazole 5'-phosphate  (cytosol)
   Genes: KMAKEL_18870
2. Nicotinate-nucleotide 5-hydroxybenzimidazole phosphoribosyltransferase, EC 2.4.2.21
   Nicotinate ribonucleotide + 5-hydroxybenzimidazole -> H+ + Niacin + N1-(5-Phospho-alpha-D-ribosyl)-5-hydroxybenzimidazole  (cytosol)
   Genes: KMAKEL_18870

L-serine biosynthesis I
1. 3-Phosphoserine:2-oxoglutarate aminotransferase, EC 2.6.1.52
   2-Oxoglutarate + phosphoserine <-> L-Glutamate + 3-Phosphonooxypyruvate  (cytosol)
   Genes: KMAKEL_18100
2. O-Phospho-4-hydroxy-L-threonine:2-oxoglutarate aminotransferase, EC 2.6.1.52
   2-Oxoglutarate + 4-(Phosphonooxy)-threonine <-> L-Glutamate + 2-Oxo-3-hydroxy-4-phosphobutanoate  (cytosol)
   Genes: KMAKEL_18100

L-cysteine biosynthesis IX (Trichomonas vaginalis)
1. 3-Phosphoserine:2-oxoglutarate aminotransferase, EC 2.6.1.52
   2-Oxoglutarate + phosphoserine <-> L-Glutamate + 3-Phosphonooxypyruvate  (cytosol)
   Genes: KMAKEL_18100
2. O-Phospho-4-hydroxy-L-threonine:2-oxoglutarate aminotransferase, EC 2.6.1.52
   2-Oxoglutarate + 4-(Phosphonooxy)-threonine <-> L-Glutamate + 2-Oxo-3-hydroxy-4-phosphobutanoate  (cytosol)
   Genes: KMAKEL_18100

N-3-oxalyl-L-2,3-diaminopropanoate biosynthesis
1. Oxalyl-CoA:L-2,3-diaminopropanoate N3-oxalyltransferase, EC 2.3.1.58
   Oxalyl-CoA + L-2,3-Diaminopropionate -> H+ + CoA + N3-Oxalyl-L-2,3-diaminopropanoate  (cytosol)
   Genes: KMAKEL_12665

L-arginine degradation II (AST pathway)
1. N2-succinyl-L-ornithine:2-oxoglutarate 5-aminotransferase, EC 2.6.1.81
   2-Oxoglutarate + N2-Succinyl-L-ornithine <-> L-Glutamate + N-Succinyl-L-glutamate 5-semialdehyde  (cytosol)
   Genes: KMAKEL_05580 or KMAKEL_13670

2FLHYD
1. 2-alpha-L-FUcopyranosyl-beta-D-galactoside fucohydrolase, EC 3.2.1.63
   H2O + Methyl-2-alpha-L-fucopyranosyl-beta-D-galactoside -> L-Fucose + Methyl beta-D-galactoside  (cytosol)
   Genes: KMAKEL_13865
2. 1,2-alpha-L-fucosidase (HMO), EC 3.2.1.63
   H2O + 2-Fucosyllactose-c0 -> LACT + L-Fucose  (cytosol)
   Genes: KMAKEL_13865

tetrahydrofolate salvage from 5,10-methenyltetrahydrofolate
1. 10-Formyltetrahydrofolate:5'-phosphoribosylglycinamide formyltransferase, EC 2.1.2.2
   10-Formyltetrahydrofolate + GAR <-> H+ + Tetrahydrofolate + N-Formyl-GAR  (cytosol)
   Genes: KMAKEL_02010

L-lysine biosynthesis IV
1. Homoisocitrate hydro-lyase, EC 4.2.1.36
   Homoisocitrate <-> H2O + cis-Homoaconitate  (cytosol)
   Genes: KMAKEL_08235 or KMAKEL_08245

coenzyme B biosynthesis
1. Homoisocitrate hydro-lyase, EC 4.2.1.36
   Homoisocitrate <-> H2O + cis-Homoaconitate  (cytosol)
   Genes: KMAKEL_08235 or KMAKEL_08245

L-lysine biosynthesis V
1. Homoisocitrate hydro-lyase, EC 4.2.1.36
   Homoisocitrate <-> H2O + cis-Homoaconitate  (cytosol)
   Genes: KMAKEL_08235 or KMAKEL_08245

phytosterol biosynthesis (plants)
1. S-Adenosyl-L-methionine:zymosterol C-methyltransferase, EC 2.1.1.41
   S-Adenosyl-L-methionine + Zymosterol -> H+ + S-Adenosyl-homocysteine + Fecosterol  (cytosol)
   Genes: KMAKEL_11230
2. rxn07312, EC 2.1.1.41
   S-Adenosyl-L-methionine + Cycloartenol -> H+ + S-Adenosyl-homocysteine + 24-Methylenecycloartanol  (cytosol)
   Genes: KMAKEL_11230

ergosterol biosynthesis I
1. S-Adenosyl-L-methionine:zymosterol C-methyltransferase, EC 2.1.1.41
   S-Adenosyl-L-methionine + Zymosterol -> H+ + S-Adenosyl-homocysteine + Fecosterol  (cytosol)
   Genes: KMAKEL_11230
2. rxn07312, EC 2.1.1.41
   S-Adenosyl-L-methionine + Cycloartenol -> H+ + S-Adenosyl-homocysteine + 24-Methylenecycloartanol  (cytosol)
   Genes: KMAKEL_11230

24-epi-campesterol, fucosterol, and clionasterol biosynthesis (diatoms)
1. S-Adenosyl-L-methionine:zymosterol C-methyltransferase, EC 2.1.1.41
   S-Adenosyl-L-methionine + Zymosterol -> H+ + S-Adenosyl-homocysteine + Fecosterol  (cytosol)
   Genes: KMAKEL_11230
2. rxn07312, EC 2.1.1.41
   S-Adenosyl-L-methionine + Cycloartenol -> H+ + S-Adenosyl-homocysteine + 24-Methylenecycloartanol  (cytosol)
   Genes: KMAKEL_11230

coenzyme B/coenzyme M regeneration I (methanophenazine-dependent)
1. Coenzyme B:coenzyme M:methanophenazine oxidoreductase, EC 1.8.98.1
   H+ + CoM-S-S-CoB + Dihydromethanophenazine -> CoM + HTP + Methanophenazine  (cytosol)
   Genes: KMAKEL_20545
2. Coenzyme B:coenzyme M:methanophenazine oxidoreductase (chemiosmosis), EC 1.8.98.1
   3 H+ [cytosol] + CoM-S-S-CoB [cytosol] + Dihydromethanophenazine [cytosol] <-> CoM [cytosol] + HTP [cytosol] + Methanophenazine [cytosol] + 2 H+ [extracellular space]
   Genes: KMAKEL_20545

IMPSYN-HIGH-HCO3
1. NCAIR synthetase and NCAIR mutase
   ATP + H2CO3 + AIR -> H+ + ADP + Phosphate + 5'-Phosphoribosyl-4-carboxy-5-aminoimidazole  (cytosol)
   Genes: KMAKEL_02330
2. 1-(5-Phosphoribosyl)-5-amino-4-carboxyimidazole:L-aspartate ligase (ADP-forming), EC 6.3.2.6
   ATP + L-Aspartate + 5'-Phosphoribosyl-4-carboxy-5-aminoimidazole -> H+ + ADP + Phosphate + SAICAR  (cytosol)
   Genes: KMAKEL_20465

inosine-5'-phosphate biosynthesis I
1. 1-(5-Phosphoribosyl)-5-amino-4-carboxyimidazole:L-aspartate ligase (ADP-forming), EC 6.3.2.6
   ATP + L-Aspartate + 5'-Phosphoribosyl-4-carboxy-5-aminoimidazole -> H+ + ADP + Phosphate + SAICAR  (cytosol)
   Genes: KMAKEL_20465

inosine-5'-phosphate biosynthesis II
1. 1-(5-Phosphoribosyl)-5-amino-4-carboxyimidazole:L-aspartate ligase (ADP-forming), EC 6.3.2.6
   ATP + L-Aspartate + 5'-Phosphoribosyl-4-carboxy-5-aminoimidazole -> H+ + ADP + Phosphate + SAICAR  (cytosol)
   Genes: KMAKEL_20465

inosine-5'-phosphate biosynthesis III
1. 1-(5-Phosphoribosyl)-5-amino-4-carboxyimidazole:L-aspartate ligase (ADP-forming), EC 6.3.2.6
   ATP + L-Aspartate + 5'-Phosphoribosyl-4-carboxy-5-aminoimidazole -> H+ + ADP + Phosphate + SAICAR  (cytosol)
   Genes: KMAKEL_20465

isopenicillin N biosynthesis
1. L-2-aminohexanedioate:L-cysteine:L-valine ligase (AMP-forming, valine-inverting), EC 6.3.2.26
   H2O + 3 ATP + L-Cysteine + L-Valine + L-2-Aminoadipate -> 6 H+ + 3 AMP + 3 PPi + ACV  (cytosol)
   Genes: KMAKEL_20850

toluene degradation to benzoyl-CoA (anaerobic)
1. Benzylsuccinate fumarate-lyase, EC 4.1.99.11
   Fumarate + Toluol -> Benzylsuccinate  (cytosol)
   Genes: KMAKEL_02475

D-fructuronate degradation
1. D-mannonate hydro-lyase, EC 4.2.1.8
   D-Mannonate -> H2O + 2-keto-3-deoxygluconate  (cytosol)
   Genes: KMAKEL_11630

di-trans,poly-cis-undecaprenyl phosphate biosynthesis
1. Undecaprenyl-diphosphate phosphohydrolase, EC 3.6.1.27
   H2O + Bactoprenyl diphosphate -> 2 H+ + Phosphate + Undecaprenylphosphate  (cytosol)
   Genes: KMAKEL_05110

L-lyxose degradation
1. L-ribulose-5-phosphate 4-epimerase, EC 5.1.3.4
   L-ribulose-5-phosphate <-> D-Xylulose5-phosphate  (cytosol)
   Genes: KMAKEL_07625 or KMAKEL_12100 or KMAKEL_21420

L-ascorbate degradation I (bacterial, anaerobic)
1. L-ribulose-5-phosphate 4-epimerase, EC 5.1.3.4
   L-ribulose-5-phosphate <-> D-Xylulose5-phosphate  (cytosol)
   Genes: KMAKEL_07625 or KMAKEL_12100 or KMAKEL_21420

L-ascorbate degradation II (bacterial, aerobic)
1. L-ribulose-5-phosphate 4-epimerase, EC 5.1.3.4
   L-ribulose-5-phosphate <-> D-Xylulose5-phosphate  (cytosol)
   Genes: KMAKEL_07625 or KMAKEL_12100 or KMAKEL_21420

aminopropanol phosphate biosynthesis I
1. L-threonine-O-3-phosphate carboxy-lyase, EC 4.1.1.81
   H+ + L-Threonine phosphate -> CO2 + (R)-1-Aminopropan-2-yl phosphate  (cytosol)
   Genes: KMAKEL_00525 or KMAKEL_00710

L-tyrosine degradation IV (to 4-methylphenol)
1. 4-hydroxyphenylacetate carboxy-lyase, EC 4.1.1.83
   H+ + 4-Hydroxyphenylacetate -> CO2 + p-Cresol  (cytosol)
   Genes: KMAKEL_02475

fatty acid biosynthesis initiation I
1. Acetyl-CoA carbon-dioxide ligase, EC 2.1.3.15
   Acetyl-CoA + carboxybiotin -> Malonyl-CoA + BIOT  (cytosol)
   Genes: KMAKEL_15500 or KMAKEL_19625
2. Acetyl-CoA:carbon-dioxide ligase (ADP-forming), EC 2.1.3.15
   Acetyl-CoA + Carboxybiotin-carboxyl-carrier protein -> Malonyl-CoA + Holo-[carboxylase]  (cytosol)
   Genes: KMAKEL_15500 or KMAKEL_19625

candicidin biosynthesis
1. Acetyl-CoA carbon-dioxide ligase, EC 2.1.3.15
   Acetyl-CoA + carboxybiotin -> Malonyl-CoA + BIOT  (cytosol)
   Genes: KMAKEL_15500 or KMAKEL_19625
2. Acetyl-CoA:carbon-dioxide ligase (ADP-forming), EC 2.1.3.15
   Acetyl-CoA + Carboxybiotin-carboxyl-carrier protein -> Malonyl-CoA + Holo-[carboxylase]  (cytosol)
   Genes: KMAKEL_15500 or KMAKEL_19625

PWY66-429
1. acetyl-CoA:[acyl-carrier-protein] S-acetyltransferase, EC 2.3.1.38
   Acetyl-CoA + ACP <-> CoA + Acetyl-ACP  (cytosol)
   Genes: KMAKEL_20850

L-glutamate biosynthesis V
1. L-Glutamate:ferredoxin oxidoreductase (transaminating), EC 1.4.7.1
   2 H+ + 2-Oxoglutarate + L-Glutamine + 2 Reducedferredoxin -> 2 L-Glutamate + 2 Oxidizedferredoxin  (cytosol)
   Genes: KMAKEL_01170

hydrogen oxidation II (aerobic, NAD)
1. Hydrogen:NAD+ oxidoreductase, EC 1.12.1.2
   NAD + H2 <-> H+ + NADH  (cytosol)
   Genes: KMAKEL_05455 or KMAKEL_20490

hydrogen production II
1. Hydrogen:NAD+ oxidoreductase, EC 1.12.1.2
   NAD + H2 <-> H+ + NADH  (cytosol)
   Genes: KMAKEL_05455 or KMAKEL_20490

PYR-ACCOA-FROX
1. pyruvate ferredoxin oxidoreductase, EC 1.2.7.1, 1.2.7.2
   CO2 + H+ + Acetyl-CoA + 2 Reducedferredoxin <-> Pyruvate + CoA + 2 Oxidizedferredoxin  (cytosol)
   Genes: KMAKEL_18850

NADH to cytochrome bo oxidase electron transfer II
1. NADH:ubiquinone oxidoreductase, EC 1.6.5.9
   H+ + NADH + Q -> NAD + QH2  (cytosol)
   Genes: KMAKEL_05455 or KMAKEL_20490
2. DPNH-coenzyme Q reductase, EC 1.6.5.9
   H+ + NADH + Ubiquinone-8 -> NAD + Ubiquinol-8  (cytosol)
   Genes: KMAKEL_05455 or KMAKEL_20490

NADH to cytochrome bd oxidase electron transfer II
1. NADH:ubiquinone oxidoreductase, EC 1.6.5.9
   H+ + NADH + Q -> NAD + QH2  (cytosol)
   Genes: KMAKEL_05455 or KMAKEL_20490
2. DPNH-coenzyme Q reductase, EC 1.6.5.9
   H+ + NADH + Ubiquinone-8 -> NAD + Ubiquinol-8  (cytosol)
   Genes: KMAKEL_05455 or KMAKEL_20490

starch degradation IV
1. Cyclomaltodextrin dextrin-hydrolase (decyclizing), EC 3.2.1.54, 3.2.1.12, 3.2.1.13
   H2O + Cyclomaltodextrin <-> Maltodextrin  (cytosol)
   Genes: KMAKEL_11620

mucin core 3 and core 4 O-glycosylation
1. UDP-N-acetyl-D-glucosamine:O-glycosyl-glycoprotein (N-acetyl-D-glucosamine to N-acetyl-D-galactosaminyl-R) beta-1,3-N-acetyl-D-glucosaminyltransferase, EC 2.4.1.147
   UDP-N-acetylglucosamine + N-Acetyl-D-galactosaminyl-R <-> UDP + N-Acetyl-beta-D-glucosaminyl-1,3-N-acetyl-D-galactosaminyl-R  (cytosol)
   Genes: KMAKEL_05495

queuosine biosynthesis
1. tRNA-guanine:queuine tRNA-ribosyltransferase, EC 2.4.2.29
   Base Q + tRNA guanine <-> H+ + Guanine + tRNA queuine  (cytosol)
   Genes: KMAKEL_18075

queuosine biosynthesis III (queuosine salvage)
1. tRNA-guanine:queuine tRNA-ribosyltransferase, EC 2.4.2.29
   Base Q + tRNA guanine <-> H+ + Guanine + tRNA queuine  (cytosol)
   Genes: KMAKEL_18075

palmitate biosynthesis I (type I fatty acid synthase)
1. Dodecanoyl-[acyl-carrier-protein] hydrolase, EC 3.1.2.21
   H2O + Dodecanoyl-ACP -> H+ + ACP + ddca  (cytosol)
   Genes: KMAKEL_13390 or KMAKEL_19135

tetradecanoate biosynthesis (mitochondria)
1. Dodecanoyl-[acyl-carrier-protein] hydrolase, EC 3.1.2.21
   H2O + Dodecanoyl-ACP -> H+ + ACP + ddca  (cytosol)
   Genes: KMAKEL_13390 or KMAKEL_19135

L-cysteine biosynthesis II (tRNA-dependent)
1. Aminoacyl-tRNA aminoacylhydrolase, EC 3.1.1.29
   H2O + N-Substituted aminoacyl-tRNA <-> H+ + tRNA + N-Substituted amino acid  (cytosol)
   Genes: KMAKEL_07270

carbon tetrachloride degradation II
1. carbon monoxide dehydrogenase/acetyl-CoA synthase (CODH/ACS), EC 2.3.1.169
   H+ + Acetyl-CoA + H4MPT -> CoA + CO + 5-Methyl-H4MPT  (cytosol)
   Genes: KMAKEL_16310 or KMAKEL_16320 or KMAKEL_16325
2. carbon-monoxide,water:ferredoxin oxidoreductase, EC 1.2.7.4
   H2O + 2 Oxidizedferredoxin + CO <-> CO2 + 3 H+ + 2 Reducedferredoxin  (cytosol)
   Genes: KMAKEL_16310

hydrogen production VI
1. carbon monoxide dehydrogenase/acetyl-CoA synthase (CODH/ACS), EC 2.3.1.169
   H+ + Acetyl-CoA + H4MPT -> CoA + CO + 5-Methyl-H4MPT  (cytosol)
   Genes: KMAKEL_16310 or KMAKEL_16320 or KMAKEL_16325
2. carbon-monoxide,water:ferredoxin oxidoreductase, EC 1.2.7.4
   H2O + 2 Oxidizedferredoxin + CO <-> CO2 + 3 H+ + 2 Reducedferredoxin  (cytosol)
   Genes: KMAKEL_16310

lovastatin biosynthesis
1. acyl-CoA:malonyl-CoA C-acyltransferase (decarboxylating, oxoacyl- and enoyl-reducing, thioester-hydrolysing), EC 2.3.1.161
   18 H+ + 11 NADPH + S-Adenosyl-L-methionine + Acetyl-CoA + 8 Malonyl-CoA -> 8 CO2 + 6 H2O + 11 NADP + 9 CoA + S-Adenosyl-homocysteine + Dihydromonacolin L  (cytosol)
   Genes: KMAKEL_20850

4-amino-2-methyl-5-diphosphomethylpyrimidine biosynthesis
1. 4-amino-2-methyl-5-phosphomethylpyrimidine synthetase, EC 4.1.99.17
   H2O + NAD + AIR -> 4 H+ + NADH + 2 Formate + 4-Amino-5-phosphomethyl-2-methylpyrimidine  (cytosol)
   Genes: KMAKEL_06865
2. thiC (gene name), EC 4.1.99.17
   S-Adenosyl-L-methionine + AIR -> 2 H+ + L-Methionine + Formate + 5'-Deoxyadenosine + CO + 4-Amino-5-phosphomethyl-2-methylpyrimidine  (cytosol)
   Genes: KMAKEL_06865

glycogen biosynthesis II (from UDP-D-Glucose)
1. 1,4-alpha-glucan branching enzyme (glycogen -> bglycogen), EC 2.4.1.18
   branching glycogen -> Glycogen  (cytosol)
   Genes: KMAKEL_07295 or KMAKEL_18125
2. 1,4-alpha-glucan branching enzyme, EC 2.4.1.18
   Amylose <-> Glycogen  (cytosol)
   Genes: KMAKEL_07295 or KMAKEL_18125

pyruvate to cytochrome bo oxidase electron transfer
1. pyruvic (cytochrome b1) dehydrogenase, EC 1.2.5.1, 1.2.2.2
   Pyruvate + H2O + Ubiquinone-8 -> CO2 + Acetate + Ubiquinol-8  (cytosol)
   Genes: KMAKEL_13665 or KMAKEL_18095

pyruvate to cytochrome bd oxidase electron transfer
1. pyruvic (cytochrome b1) dehydrogenase, EC 1.2.5.1, 1.2.2.2
   Pyruvate + H2O + Ubiquinone-8 -> CO2 + Acetate + Ubiquinol-8  (cytosol)
   Genes: KMAKEL_13665 or KMAKEL_18095

nitrate reduction I (denitrification)
1. NarA, EC 1.7.5.1
   Nitrate + Ubiquinol-8 -> Nitrite + H2O + Ubiquinone-8  (cytosol)
   Genes: KMAKEL_05450

nitrate reduction III (dissimilatory)
1. NarA, EC 1.7.5.1
   Nitrate + Ubiquinol-8 -> Nitrite + H2O + Ubiquinone-8  (cytosol)
   Genes: KMAKEL_05450

nitrate reduction VIII (dissimilatory)
1. NarA, EC 1.7.5.1
   Nitrate + Ubiquinol-8 -> Nitrite + H2O + Ubiquinone-8  (cytosol)
   Genes: KMAKEL_05450

nitrate reduction IX (dissimilatory)
1. NarA, EC 1.7.5.1
   Nitrate + Ubiquinol-8 -> Nitrite + H2O + Ubiquinone-8  (cytosol)
   Genes: KMAKEL_05450

nitrate reduction VII (denitrification)
1. NarA, EC 1.7.5.1
   Nitrate + Ubiquinol-8 -> Nitrite + H2O + Ubiquinone-8  (cytosol)
   Genes: KMAKEL_05450

conversion of succinate to propanoate
1. methylmalonyl-CoA carboxy-lyase, EC 7.2.4.3, 4.1.1.41
   H+ + L-methylmalonyl-CoA -> CO2 + Propionyl-CoA  (cytosol)
   Genes: (KMAKEL_15480 or KMAKEL_19555 or KMAKEL_21545) and KMAKEL_21530

succinate fermentation to butanoate
1. succinate-semialdehyde:NADP+ oxidoreductase (CoA-acylating), EC 1.2.1.76
   H+ + NADPH + Succinyl-CoA <-> NADP + CoA + 4-Oxobutanoate  (cytosol)
   Genes: KMAKEL_11665

phosphopantothenate biosynthesis III (archaebacteria)
1. (R)-4-phosphopantoate:beta-alanine ligase (AMP-forming), EC 6.3.2.36
   ATP + beta-Alanine + (2R)-2-hydroxy-3,3-dimethyl-4-(phosphonatooxy)butanoate -> 2 H+ + AMP + PPi + 4-phosphopantothenate  (cytosol)
   Genes: KMAKEL_20945

hydrogen production I
1. electron bifurcating hydrogenase (NAD, ferredoxin), EC 1.12.1.4
   3 H+ + NADH + 2 Reducedferredoxin -> NAD + 2 Oxidizedferredoxin + 2 H2  (cytosol)
   Genes: (KMAKEL_05455 or KMAKEL_20490) and KMAKEL_20485

molybdopterin biosynthesis
1. RXN-9787, EC 2.8.1.7
   L-Cysteine + a [ThiI sulfur-carrier protein]-L-cysteine -> L-Alanine + a ThiI persulfide  (cytosol)
   Genes: KMAKEL_15060 or KMAKEL_15680
2. RXN-9788, EC 2.8.1.7
   2 Reducedferredoxin + a ThiI persulfide + Adenylated-ThiS-Proteins -> AMP + 2 Oxidizedferredoxin + a [ThiI sulfur-carrier protein]-L-cysteine + C-terminal Gly-NH-CH(2)-C(O)SH residue  (cytosol)
   Genes: KMAKEL_15060 or KMAKEL_15680

L-alanine biosynthesis III
1. RXN-9787, EC 2.8.1.7
   L-Cysteine + a [ThiI sulfur-carrier protein]-L-cysteine -> L-Alanine + a ThiI persulfide  (cytosol)
   Genes: KMAKEL_15060 or KMAKEL_15680
2. RXN-9788, EC 2.8.1.7
   2 Reducedferredoxin + a ThiI persulfide + Adenylated-ThiS-Proteins -> AMP + 2 Oxidizedferredoxin + a [ThiI sulfur-carrier protein]-L-cysteine + C-terminal Gly-NH-CH(2)-C(O)SH residue  (cytosol)
   Genes: KMAKEL_15060 or KMAKEL_15680

[2Fe-2S] iron-sulfur cluster biosynthesis
1. RXN-9787, EC 2.8.1.7
   L-Cysteine + a [ThiI sulfur-carrier protein]-L-cysteine -> L-Alanine + a ThiI persulfide  (cytosol)
   Genes: KMAKEL_15060 or KMAKEL_15680
2. RXN-9788, EC 2.8.1.7
   2 Reducedferredoxin + a ThiI persulfide + Adenylated-ThiS-Proteins -> AMP + 2 Oxidizedferredoxin + a [ThiI sulfur-carrier protein]-L-cysteine + C-terminal Gly-NH-CH(2)-C(O)SH residue  (cytosol)
   Genes: KMAKEL_15060 or KMAKEL_15680

tRNA-uridine 2-thiolation and selenation (bacteria)
1. RXN-9787, EC 2.8.1.7
   L-Cysteine + a [ThiI sulfur-carrier protein]-L-cysteine -> L-Alanine + a ThiI persulfide  (cytosol)
   Genes: KMAKEL_15060 or KMAKEL_15680
2. RXN-9788, EC 2.8.1.7
   2 Reducedferredoxin + a ThiI persulfide + Adenylated-ThiS-Proteins -> AMP + 2 Oxidizedferredoxin + a [ThiI sulfur-carrier protein]-L-cysteine + C-terminal Gly-NH-CH(2)-C(O)SH residue  (cytosol)
   Genes: KMAKEL_15060 or KMAKEL_15680

bis(guanylyl molybdopterin) cofactor sulfurylation
1. RXN-9787, EC 2.8.1.7
   L-Cysteine + a [ThiI sulfur-carrier protein]-L-cysteine -> L-Alanine + a ThiI persulfide  (cytosol)
   Genes: KMAKEL_15060 or KMAKEL_15680
2. RXN-9788, EC 2.8.1.7
   2 Reducedferredoxin + a ThiI persulfide + Adenylated-ThiS-Proteins -> AMP + 2 Oxidizedferredoxin + a [ThiI sulfur-carrier protein]-L-cysteine + C-terminal Gly-NH-CH(2)-C(O)SH residue  (cytosol)
   Genes: KMAKEL_15060 or KMAKEL_15680

cytidylyl molybdenum cofactor sulfurylation
1. RXN-9787, EC 2.8.1.7
   L-Cysteine + a [ThiI sulfur-carrier protein]-L-cysteine -> L-Alanine + a ThiI persulfide  (cytosol)
   Genes: KMAKEL_15060 or KMAKEL_15680
2. RXN-9788, EC 2.8.1.7
   2 Reducedferredoxin + a ThiI persulfide + Adenylated-ThiS-Proteins -> AMP + 2 Oxidizedferredoxin + a [ThiI sulfur-carrier protein]-L-cysteine + C-terminal Gly-NH-CH(2)-C(O)SH residue  (cytosol)
   Genes: KMAKEL_15060 or KMAKEL_15680

choline degradation III
1. choline trimethylamine-lyase (acetaldehyde-forming), EC 4.3.99.4
   Choline -> Acetaldehyde + (CH3)3N  (cytosol)
   Genes: KMAKEL_02475

5,6-dimethylbenzimidazole biosynthesis II (anaerobic)
1. 5-hydroxybenzimidazole synthase, EC 4.1.99.23
   NADH + S-Adenosyl-L-methionine + AIR -> H+ + NH3 + Phosphate + NAD + L-Methionine + Formate + 5'-Deoxyadenosine + 5-hydroxybenzimidazole  (cytosol)
   Genes: KMAKEL_06865

PWY-8095
1. 5-hydroxybenzimidazole synthase, EC 4.1.99.23
   NADH + S-Adenosyl-L-methionine + AIR -> H+ + NH3 + Phosphate + NAD + L-Methionine + Formate + 5'-Deoxyadenosine + 5-hydroxybenzimidazole  (cytosol)
   Genes: KMAKEL_06865

PWY-8096
1. 5-hydroxybenzimidazole synthase, EC 4.1.99.23
   NADH + S-Adenosyl-L-methionine + AIR -> H+ + NH3 + Phosphate + NAD + L-Methionine + Formate + 5'-Deoxyadenosine + 5-hydroxybenzimidazole  (cytosol)
   Genes: KMAKEL_06865

PWY-8097
1. 5-hydroxybenzimidazole synthase, EC 4.1.99.23
   NADH + S-Adenosyl-L-methionine + AIR -> H+ + NH3 + Phosphate + NAD + L-Methionine + Formate + 5'-Deoxyadenosine + 5-hydroxybenzimidazole  (cytosol)
   Genes: KMAKEL_06865

coenzyme B/coenzyme M regeneration IV (H2-dependent)
1. H2:CoB-CoM heterodisulfide,ferredoxin reductase, EC 1.8.98.5
   CoM-S-S-CoB + 2 Oxidizedferredoxin + 2 H2 -> H+ + CoM + HTP + 2 Reducedferredoxin  (cytosol)
   Genes: KMAKEL_20545

coenzyme B/coenzyme M regeneration III (coenzyme F420-dependent)
1. coenzyme F420:CoB-CoM heterodisulfide,ferredoxin reductase, EC 1.8.98.4
   CoM-S-S-CoB + 2 Oxidizedferredoxin + 2 Reduced coenzyme F420 -> H+ + CoM + HTP + 2 Reducedferredoxin + 2 Coenzyme F420-2-c0  (cytosol)
   Genes: KMAKEL_20545

coenzyme B/coenzyme M regeneration II (ferredoxin-dependent)
1. ferredoxin:CoB-CoM heterodisulfide reductase, EC 1.8.7.3
   3 H+ + CoM-S-S-CoB + 2 Reducedferredoxin -> CoM + HTP + 2 Oxidizedferredoxin  (cytosol)
   Genes: KMAKEL_20545

coenzyme B/coenzyme M regeneration V (formate-dependent)
1. formate:CoB-CoM heterodisulfide,ferredoxin reductase, EC 1.8.98.6
   H+ + 2 Formate + CoM-S-S-CoB + 2 Oxidizedferredoxin -> 2 CO2 + CoM + HTP + 2 Reducedferredoxin  (cytosol)
   Genes: KMAKEL_20545

sulfoquinovose degradation I
1. sulfoquinovose isomerase, EC 5.3.1.31
   6-deoxy-6-sulfo-D-glucopyranose <-> 6-deoxy-6-sulfo-D-fructofuranose  (cytosol)
   Genes: KMAKEL_07660

sulfoquinovose degradation III
1. sulfoquinovose isomerase, EC 5.3.1.31
   6-deoxy-6-sulfo-D-glucopyranose <-> 6-deoxy-6-sulfo-D-fructofuranose  (cytosol)
   Genes: KMAKEL_07660

sulfoquinovose degradation V
1. sulfoquinovose isomerase, EC 5.3.1.31
   6-deoxy-6-sulfo-D-glucopyranose <-> 6-deoxy-6-sulfo-D-fructofuranose  (cytosol)
   Genes: KMAKEL_07660

sulfoquinovose degradation VI
1. sulfoquinovose isomerase, EC 5.3.1.31
   6-deoxy-6-sulfo-D-glucopyranose <-> 6-deoxy-6-sulfo-D-fructofuranose  (cytosol)
   Genes: KMAKEL_07660

NADP-RED-FD-NADH
1. Coupled NADP reduction via ferredoxin and NADH (Nfn), EC 1.6.1.4
   H+ + NADH + 2 NADP + 2 Reducedferredoxin -> NAD + 2 NADPH + 2 Oxidizedferredoxin  (cytosol)
   Genes: KMAKEL_16195

NA-TRANSLOCATING-RNF
1. Na(+)-translocating ferredoxin:NAD(+) oxidoreductase complex
   H+ [cytosol] + NAD [cytosol] + 2 Na+ [cytosol] + 2 Reducedferredoxin [cytosol] -> NADH [cytosol] + 2 Na+ [extracellular space] + 2 Oxidizedferredoxin [cytosol]
   Genes: (KMAKEL_12395 or KMAKEL_20830) and KMAKEL_20810 and KMAKEL_20815